One subsystem of Lreu_draft_3_refined_part03 (Lactobacillus_reuteri_MM41A_GEM), a genome-scale metabolic model of Limosilactobacillus reuteri: 4 reactions and 8 genes.
The model file names no subsystems; reactions are grouped by the subsystem or pathway that their identifiers have in BiGG, VMH, KEGG or MetaCyc, so a group may be only a fragment of its pathway.

- L-Malate + NAD+ => CO2 + NADH + Pyruvate in the cytosol. Malic enzyme (NAD) (EC 1.1.1.39, 1.1.1.38), encoded by MBLCLPDI_01690.
- H2O + Diphosphate => H+ + 2 Phosphate in the cytosol. Inorganic diphosphatase (EC 3.6.1.1), encoded by MBLCLPDI_00873 or MBLCLPDI_00222 or b2744_missing or b4226_missing.
- H2O + Inorganic triphosphate => H+ + Phosphate + Diphosphate in the cytosol. Inorganic triphosphatase (EC 3.6.1.25), encoded by MBLCLPDI_00222 or b2744_missing or MBLCLPDI_00222 or MBLCLPDI_00367 or MBLCLPDI_00365.
- ATP + Oxaloacetate => ADP + CO2 + Phosphoenolpyruvate in the cytosol. phosphoenolpyruvate carboxykinase (EC 4.1.1.49), encoded by MBLCLPDI_01450.

Genes: MBLCLPDI_01690, MBLCLPDI_00873, MBLCLPDI_00222, b2744_missing, b4226_missing, MBLCLPDI_00367, MBLCLPDI_00365, MBLCLPDI_01450

Subsystem: Anaplerotic Reactions